De Novo Triacylglycerol Biosynthesis TG(21:0/i-15:0/18:0) (SMP0035757, PW036659)

Organism: Homo sapiens
Category: Metabolite Pathway / Metabolic

Reactions and transport
1. NADH + Dihydroxyacetone phosphate + Hydrogen Ion => NAD + Glycerol 3-phosphate; catalyst: Glycerol-3-phosphate dehydrogenase [NAD(+)], cytoplasmic (GPD1)
2. Heneicosanoyl-CoA + Glycerol 3-phosphate => Coenzyme A + LPA(21:0/0:0); catalyst: Glycerol-3-phosphate acyltransferase 1, mitochondrial (GPAM)
3. Isopentadecanoyl-CoA + LPA(21:0/0:0) => Coenzyme A + PA(21:0/i-15:0); catalyst: 1-acyl-sn-glycerol-3-phosphate acyltransferase alpha (AGPAT1)
4. Water + PA(21:0/i-15:0) => DG(21:0/i-15:0/0:0) + Phosphate; catalyst: Phosphatidate phosphatase LPIN1 (LPIN1)
5. Stearoyl-CoA + DG(21:0/i-15:0/0:0) => Coenzyme A + TG(21:0/i-15:0/18:0); catalyst: Diacylglycerol O-acyltransferase 1 (DGAT1)

Linked pathways
Glycolysis via Dihydroxyacetone phosphate

Proteins
Glycerol-3-phosphate acyltransferase 1, mitochondrial (GPAM, Q9HCL2); Glycerol-3-phosphate dehydrogenase [NAD(+)], cytoplasmic (GPD1, P21695); 1-acyl-sn-glycerol-3-phosphate acyltransferase alpha (AGPAT1, Q99943); Diacylglycerol O-acyltransferase 1 (DGAT1, O75907); Phosphatidate phosphatase LPIN1 (LPIN1, Q14693)

Metabolites
Coenzyme A; DG(21:0/i-15:0/0:0); Dihydroxyacetone phosphate; Glycerol 3-phosphate; Heneicosanoyl-CoA; Hydrogen Ion; Isopentadecanoyl-CoA; LPA(21:0/0:0); NAD; NADH; PA(21:0/i-15:0); Phosphate; Stearoyl-CoA; TG(21:0/i-15:0/18:0); Water

Summary
A triglyceride (TG, triacylglycerol, TAG, or triacylglyceride) is an ester derived from glycerol and three fatty acids. Triglycerides are the main constituents of body fat in humans and other animals, as well as vegetable fat. They are also present in the blood to enable the bidirectional transference of adipose fat and blood glucose from the liver, and are a major component of human skin oils. (Wikipedia) De novo biosynthesis of triglycerides is also known as the phosphatidic acid pathway, and it is mainly associated with the liver and adipose tissue. All membrane-localized enzymes are coloured dark green in the image. First, dihydroxyacetone phosphate (or glycerone phosphate) from glycolysis is used by the cytosolic enzyme glycerol-3-phosphate dehydrogenase [NAD(+)] to synthesize sn-glycerol 3-phosphate. Second, the mitochondrial outer membrane enzyme glycerol-3-phosphate acyltransferase esterifies an acyl-group to the sn-1 position of sn-glycerol 3-phosphate to form 1-acyl-sn-glycerol 3-phosphate (lysophosphatidic acid or LPA). The next three steps are localized to the endoplasmic reticulum membrane. The enzyme 1-acyl-sn-glycerol-3-phosphate acyltransferase converts LPA into phosphatidic acid (1,2-diacyl-sn-glycerol 3-phosphate) by esterifying an acyl-group to the sn-2 position of the glycerol backbone. Next, magnesium-dependent phosphatidate phosphatase catalyzes the conversion of phosphatidic acid into diacylglycerol. Last, the enzyme diacylglycerol O-acyltransferase synthesizes triacylglycerol from diacylglycerol and a fatty acyl-CoA.

References
PMID 18238778, PMID 21873652, PMID 16214399, PMID 8944226, PMID 24549054, PMID 7772607, PMID 14702039, PMID 17974005